bin4.mdl (vicru93/Community-scale-metabolic-modelling-in-AD): Glycine, serine and threonine metabolism
Organism: an organism or community that the file does not name
14 reactions and 16 genes.
The model file names no subsystems; reactions are grouped by the subsystem or pathway that their identifiers have in BiGG, VMH, KEGG or MetaCyc, so a group may be only a fragment of its pathway.

- ATP + Glycerate => ADP + H+ + 3-Phosphoglycerate in the cytosol. ATP:(R)-glycerate 3-phosphotransferase (EC 2.7.1.31), encoded by bin4_IDBA_re-assembly_contigs.fa_assembly.RAST.CDS.1325_mRNA and bin4_IDBA_re-assembly_contigs.fa_assembly.RAST.CDS.1325. Rhea 23517, 23519; KEGG R01514; MetaNetX MNXR100328, MNXR141891.
- NAD + 3-Phosphoglycerate <=> NADH + H+ + 3-Phosphonooxypyruvate in the cytosol. 3-Phospho-D-glycerate:NAD+ 2-oxidoreductase (EC 1.1.1.95), encoded by bin4_IDBA_re-assembly_contigs.fa_assembly.RAST.CDS.1819 and bin4_IDBA_re-assembly_contigs.fa_assembly.RAST.CDS.1819_mRNA. Rhea 12644; KEGG R01513; MetaNetX MNXR132639, MNXR102527.
- H2O + O2 + Sarcosine => H2O2 + Glycine + Formaldehyde in the cytosol. Sarcosine:oxygen oxidoreductase (demethylating) (EC 1.5.3.1), encoded by bin4_IDBA_re-assembly_contigs.fa_assembly.RAST.CDS.119 and bin4_IDBA_re-assembly_contigs.fa_assembly.RAST.CDS.119_mRNA. Rhea 13314, 13316; KEGG R00610; MetaNetX MNXR104272.
- H2O + Glycine + 5-10-Methylenetetrahydrofolate <=> L-Serine + Tetrahydrofolate in the cytosol. 5,10-Methylenetetrahydrofolate:glycine hydroxymethyltransferase (EC 2.1.2.1), encoded by bin4_IDBA_re-assembly_contigs.fa_assembly.RAST.CDS.573_mRNA and bin4_IDBA_re-assembly_contigs.fa_assembly.RAST.CDS.573. Rhea 15484; KEGG R00945; MetaNetX MNXR139018, MNXR141852.
- L-Serine => NH3 + Pyruvate in the cytosol. L-serine ammonia-lyase (EC 4.3.1.17, 4.3.1.19), encoded by bin4_IDBA_re-assembly_contigs.fa_assembly.RAST.CDS.360. Rhea 19170, 19172; KEGG R00220; MetaNetX MNXR104339.
- Glycine + H+ + Succinyl-CoA => CoA + CO2 + 5-Aminolevulinate in the cytosol. Succinyl-CoA:glycine C-succinyl-transferase(decarboxylating) (EC 2.3.1.37), no gene assigned. Rhea 12924, 12922; KEGG R00830; MetaNetX MNXR95695.
- NAD + L-Homoserine <=> NADH + H+ + L-Aspartate4-semialdehyde in the cytosol. L-Homoserine:NAD+ oxidoreductase (EC 1.1.1.3), encoded by bin4_IDBA_re-assembly_contigs.fa_assembly.RAST.CDS.1159 and bin4_IDBA_re-assembly_contigs.fa_assembly.RAST.CDS.1159_mRNA. Rhea 15760; KEGG R01773; MetaNetX MNXR100735.
- NADP + L-Homoserine <=> NADPH + H+ + L-Aspartate4-semialdehyde in the cytosol. L-Homoserine:NADP+ oxidoreductase (EC 1.1.1.3), encoded by bin4_IDBA_re-assembly_contigs.fa_assembly.RAST.CDS.1159 and bin4_IDBA_re-assembly_contigs.fa_assembly.RAST.CDS.1159_mRNA. Rhea 15763, 15759; KEGG R01775; MetaNetX MNXR100734.
- NAD + Choline <=> NADH + H+ + Betaine aldehyde in the cytosol. choline dehydrogenase (EC 1.1.1.1), encoded by bin4_IDBA_re-assembly_contigs.fa_assembly.RAST.CDS.1685. Rhea 33052, 33054; KEGG R08557; MetaNetX MNXR96697.
- ATP + L-Aspartate => ADP + 4-Phospho-L-aspartate in the cytosol. ATP:L-aspartate 4-phosphotransferase (EC 2.7.2.4), no gene assigned. Rhea 23779; KEGG R00480; MetaNetX MNXR96085.
- NADPH + H+ + 4-Phospho-L-aspartate => NADP + Phosphate + L-Aspartate4-semialdehyde in the cytosol. L-Aspartate-4-semialdehyde:NADP+ oxidoreductase (phosphorylating) (EC 1.2.1.11), encoded by bin4_IDBA_re-assembly_contigs.fa_assembly.RAST.CDS.63_mRNA and bin4_IDBA_re-assembly_contigs.fa_assembly.RAST.CDS.63. Rhea 24287; KEGG R02291; MetaNetX MNXR96039.
- ATP + L-Homoserine => ADP + H+ + O-Phospho-L-homoserine in the cytosol. ATP:L-homoserine O-phosphotransferase (EC 2.7.1.39), no gene assigned. Rhea 13988; KEGG R01771; MetaNetX MNXR100737.
- H2O + O-Phospho-L-homoserine => Phosphate + L-Threonine in the cytosol. O-phospho-L-homoserine phosphate-lyase (adding water;L-threonine-forming) (EC 4.2.99.2, 4.2.3.1), encoded by bin4_IDBA_re-assembly_contigs.fa_assembly.RAST.CDS.1612_mRNA and bin4_IDBA_re-assembly_contigs.fa_assembly.RAST.CDS.1612. Rhea 10841, 10843; KEGG R01466; MetaNetX MNXR104846.
- L-Threonine => NH3 + 2-Oxobutyrate in the cytosol. L-threonine ammonia-lyase (2-oxobutanoate-forming) (EC 4.3.1.19), encoded by bin4_IDBA_re-assembly_contigs.fa_assembly.RAST.CDS.360. Rhea 22111, 22109; KEGG R00996; MetaNetX MNXR104714.

Genes: bin4_IDBA_re-assembly_contigs.fa_assembly.RAST.CDS.360, bin4_IDBA_re-assembly_contigs.fa_assembly.RAST.CDS.1325_mRNA, bin4_IDBA_re-assembly_contigs.fa_assembly.RAST.CDS.1325, bin4_IDBA_re-assembly_contigs.fa_assembly.RAST.CDS.573_mRNA, bin4_IDBA_re-assembly_contigs.fa_assembly.RAST.CDS.573, bin4_IDBA_re-assembly_contigs.fa_assembly.RAST.CDS.119, bin4_IDBA_re-assembly_contigs.fa_assembly.RAST.CDS.119_mRNA, bin4_IDBA_re-assembly_contigs.fa_assembly.RAST.CDS.1159, bin4_IDBA_re-assembly_contigs.fa_assembly.RAST.CDS.1159_mRNA, bin4_IDBA_re-assembly_contigs.fa_assembly.RAST.CDS.63_mRNA, bin4_IDBA_re-assembly_contigs.fa_assembly.RAST.CDS.63, bin4_IDBA_re-assembly_contigs.fa_assembly.RAST.CDS.1612_mRNA, bin4_IDBA_re-assembly_contigs.fa_assembly.RAST.CDS.1612, bin4_IDBA_re-assembly_contigs.fa_assembly.RAST.CDS.1819, bin4_IDBA_re-assembly_contigs.fa_assembly.RAST.CDS.1819_mRNA, bin4_IDBA_re-assembly_contigs.fa_assembly.RAST.CDS.1685